One subsystem of Rectum.out.p_ctg.gfa.seq.fa.len.circular.fa.143 (ParkinsonLab/ChickenGIT_modeling), a genome-scale metabolic model of an organism or community that the file does not name: 4 reactions and 3 genes.

1. acetaldehyde:NAD+ oxidoreductase (CoA-acetylating), EC 1.2.1.10
   NAD + CoA + Acetaldehyde <=> H+ + NADH + Acetyl-CoA  (cytosol)
   Genes: Rectum_out_p_ctg_gfa_seq_fa_len_circular_1252380_1249810

2. D-Ribose 1,5-phosphomutase, EC 5.4.2.2, 2.7.5.1
   Ribose 1-phosphate <=> ribose-5-phosphate  (cytosol)
   Genes: Rectum_out_p_ctg_gfa_seq_fa_len_circular_1515842_1517401

3. butanal:NAD+ oxidoreductase (CoA-acylating), EC 1.2.1.57
   NAD + CoA + Butanal <=> H+ + NADH + Butyryl-CoA  (cytosol)
   Genes: Rectum_out_p_ctg_gfa_seq_fa_len_circular_1252389_1249810

4. D-Ribose 1,5-phosphomutase, EC 5.4.2.2, 2.7.5.1
   Ribose 1-phosphate <=> alpha-D-Ribose 5-phosphate  (cytosol)
   Genes: Rectum_out_p_ctg_gfa_seq_fa_len_circular_1515842_1517401

Genes: Rectum_out_p_ctg_gfa_seq_fa_len_circular_1252380_1249810, Rectum_out_p_ctg_gfa_seq_fa_len_circular_1515842_1517401, Rectum_out_p_ctg_gfa_seq_fa_len_circular_1252389_1249810

Subsystem: 2'-deoxy-alpha-D-ribose 1-phosphate degradation